One subsystem of 29391.22 (emmamglass/PATHGENN), a genome-scale metabolic model of Gemella morbillorum: 12 reactions and 9 genes.
The model file names no subsystems; reactions are grouped by the subsystem or pathway that their identifiers have in BiGG, VMH, KEGG or MetaCyc, so a group may be only a fragment of its pathway.
The model names genes by KEGG entries, such as gmo:NCTC11323_00064. These are probably homologs, not this organism's own genes.

1. Hydroxymethylglutaryl-Coa Reductase, EC 1.1.1.88
   Mevalonic acid + 2 NAD + CoA <=> HMG-CoA + 2 NADH + 2 H+  (cytosol)
   Genes: gmo:NCTC11323_00064

2. (E)-4-hydroxy-3-methylbut-2-en-1-yl diphosphate reductase, EC 1.17.1.2
   1-Hydroxy-2-methyl-2-butenyl 4-diphosphate + NADH + H+ => H2O + NAD + DMAPP  (cytosol)
   Genes: sth:STH1670 or piv:NCTC13079_00754

3. Isopentenylpyrophosphate Isomerase, EC 5.3.3.2
   Isopentenyldiphosphate <=> DMAPP  (cytosol)
   Genes: gmo:NCTC11323_00245

4. (2E,6E)-farnesyl diphosphate synthetase, EC 2.5.1.1
   Isopentenyldiphosphate + DMAPP => PPi + H+ + Geranyldiphosphate  (cytosol)
   Genes: gmo:NCTC11323_00926

5. (2E,6E)-farnesyl diphosphate synthase, EC 2.5.1.10
   Geranyldiphosphate + Isopentenyldiphosphate => PPi + H+ + Farnesyldiphosphate  (cytosol)
   Genes: gmo:NCTC11323_00926

6. Heppp Synthase, EC 2.5.1.30
   Farnesyldiphosphate + 4 Isopentenyldiphosphate => all-trans-Heptaprenyl diphosphate + 4 PPi + 4 H+  (cytosol)
   Genes: gmo:NCTC11323_00344

7. Trans,Trans-Farnesyl-Diphosphate:Isopentenyl-Diphosphate Farnesyltranstransferase, EC 2.5.1.29
   Isopentenyldiphosphate + Farnesyldiphosphate => Geranylgeranyl diphosphate + PPi + H+  (cytosol)
   Genes: gmo:NCTC11323_00926

8. (E)-4-hydroxy-3-methylbut-2-en-1-yl diphosphate reductase, EC 1.17.1.2
   NADPH + H+ + 1-Hydroxy-2-methyl-2-butenyl 4-diphosphate => H2O + NADP + Isopentenyldiphosphate  (cytosol)
   Genes: sth:STH1670 or piv:NCTC13079_00754

9. Di-Trans,Poly-Cis-Decaprenyl-Diphosphate:Isopentenyl-Diphosphate, EC 2.5.1.31
   trans,trans,cis-Geranylgeranyl diphosphate + 7 Isopentenyldiphosphate => Bactoprenyl diphosphate + 7 PPi + 7 H+  (cytosol)
   Genes: gmo:NCTC11323_00549

10. ATP:(R)-mevalonate 5-phosphotransferase, EC 2.7.1.36
   ATP + Mevalonic acid <=> 5-phosphomevalonate + ADP + H+  (cytosol)

11. Atp:(R)-5-Phosphomevalonate Phosphotransferase, EC 2.7.4.2
   5-phosphomevalonate + ATP + H+ <=> ADP + 5-diphosphomevalonate  (cytosol)
   Genes: gmo:NCTC11323_00246

12. Atp:(R)-5-Diphosphomevalonate Carboxy-Lyase (Adding Atp; Isopentenyl-Diphosphate-Forming), EC 4.1.1.33
   5-diphosphomevalonate + ATP => Isopentenyldiphosphate + ADP + Phosphate + CO2  (cytosol)
   Genes: gmo:NCTC11323_00247

Subsystem: Terpenoid backbone biosynthesis